Pathway: Glycine, serine and threonine metabolism - Pseudomonas putida DLL-E4
KEGG pathway ppud00260
Organism: Pseudomonas putida DLL-E4 (Prokaryotes > Bacteria > other Gammaproteobacteria > Pseudomonas)
The steps and any description are KEGG's general ones. This genome's genes are matched to them by orthology.
Class: Metabolism > Amino acid metabolism

[Betaine degradation, bacteria, betaine => pyruvate (module M00975, complete in this genome)]
(1) Betaine => N,N-Dimethylglycine. Betaine + NADH + H+ + Oxygen <=> N,N-Dimethylglycine + NAD+ + Formaldehyde + H2O (R13016, EC 1.14.13.251). Catalysed by glycine betaine monooxygenase A: DW66_0319; glycine betaine monooxygenase B: DW66_0320.
(2) N,N-Dimethylglycine => Sarcosine. N,N-Dimethylglycine + 2 Oxidized ferredoxin + H2O <=> Sarcosine + Formaldehyde + 2 Reduced ferredoxin + 2 H+ (R13028, EC 1.5.7.3). Catalysed by N,N-dimethylglycine/sarcosine dehydrogenase: DW66_0315; N,N-dimethylglycine/sarcosine dehydrogenase ferredoxin subunit: DW66_0316; N,N-dimethylglycine/sarcosine catabolism electron transfer flavoprotein subunit alpha: DW66_0317; N,N-dimethylglycine/sarcosine catabolism electron transfer flavoprotein subunit beta: DW66_0318.
(3) Sarcosine => Glycine. Sarcosine + H2O + Oxygen <=> Glycine + Formaldehyde + Hydrogen peroxide (R00610, EC 1.5.3.1). Catalysed by sarcosine oxidase, subunit alpha: DW66_0329, DW66_3694; sarcosine oxidase, subunit beta: DW66_0327, DW66_3692; sarcosine oxidase, subunit delta: DW66_0328, DW66_3693; sarcosine oxidase, subunit gamma: DW66_0330, DW66_3695. Alternatively: Sarcosine + Tetrahydrofolate + Oxygen <=> Glycine + 5,10-Methylenetetrahydrofolate + Hydrogen peroxide (R12967, EC 1.5.3.24). Catalysed by sarcosine oxidase, subunit alpha: DW66_0329, DW66_3694; sarcosine oxidase, subunit beta: DW66_0327, DW66_3692; sarcosine oxidase, subunit delta: DW66_0328, DW66_3693; sarcosine oxidase, subunit gamma: DW66_0330, DW66_3695. Alternatively: Sarcosine + 2 Oxidized ferredoxin + H2O <=> Glycine + Formaldehyde + 2 Reduced ferredoxin + 2 H+ (R13029, EC 1.5.7.3). Catalysed by N,N-dimethylglycine/sarcosine dehydrogenase: DW66_0315; N,N-dimethylglycine/sarcosine dehydrogenase ferredoxin subunit: DW66_0316; N,N-dimethylglycine/sarcosine catabolism electron transfer flavoprotein subunit alpha: DW66_0317; N,N-dimethylglycine/sarcosine catabolism electron transfer flavoprotein subunit beta: DW66_0318.
(4) Glycine <=> L-Serine. 5,10-Methylenetetrahydrofolate + Glycine + H2O <=> Tetrahydrofolate + L-Serine (R00945, EC 2.1.2.1). Catalysed by glycine hydroxymethyltransferase: DW66_0326, DW66_0675.
(5) L-Serine => Pyruvate. L-Serine <=> Pyruvate + Ammonia (R00220, EC 4.3.1.17, 4.3.1.19). Catalysed by L-serine dehydratase: DW66_0302, DW66_0977, DW66_3041; threonine dehydratase: DW66_0724, DW66_3182, DW66_5390; L-serine/L-threonine ammonia-lyase: DW66_3251.

[Threonine biosynthesis, aspartate => homoserine => threonine (module M00018, complete in this genome)]
(1) L-Aspartate => 4-Phospho-L-aspartate. ATP + L-Aspartate <=> ADP + 4-Phospho-L-aspartate (R00480, EC 2.7.2.4). Catalysed by aspartate kinase: DW66_4250.
(2) 4-Phospho-L-aspartate => L-Aspartate 4-semialdehyde. L-Aspartate 4-semialdehyde + Orthophosphate + NADP+ <=> 4-Phospho-L-aspartate + NADPH + H+ (R02291, EC 1.2.1.11). Catalysed by aspartate-semialdehyde dehydrogenase: DW66_1866.
(3) L-Aspartate 4-semialdehyde <=> L-Homoserine. L-Homoserine + NAD+ <=> L-Aspartate 4-semialdehyde + NADH + H+ (R01773, EC 1.1.1.3). Catalysed by homoserine dehydrogenase: DW66_0671, DW66_1069, DW66_1402. Alternatively: L-Homoserine + NADP+ <=> L-Aspartate 4-semialdehyde + NADPH + H+ (R01775, EC 1.1.1.3). Catalysed by homoserine dehydrogenase: DW66_0671, DW66_1069, DW66_1402.
(4) L-Homoserine => O-Phospho-L-homoserine. ATP + L-Homoserine <=> ADP + O-Phospho-L-homoserine (R01771, EC 2.7.1.39). Catalysed by homoserine kinase type II: DW66_0096.
(5) O-Phospho-L-homoserine => L-Threonine. O-Phospho-L-homoserine + H2O <=> L-Threonine + Orthophosphate (R01466, EC 4.2.3.1). Catalysed by threonine synthase: DW66_0669, DW66_1070, DW66_1403.

[Ectoine degradation, ectoine => aspartate (module M00919, complete in this genome)]
(1) Ectoine => N(alpha)-Acetyl-L-2,4-diaminobutyrate. Ectoine + H2O <=> N(alpha)-Acetyl-L-2,4-diaminobutyrate (R09800, EC 3.5.4.44). Catalysed by ectoine hydrolase: DW66_0726, DW66_1185.
(2) N(alpha)-Acetyl-L-2,4-diaminobutyrate => L-2,4-Diaminobutanoate. N(alpha)-Acetyl-L-2,4-diaminobutyrate + H2O <=> L-2,4-Diaminobutanoate + Acetate (R09801, EC 3.5.1.125). Catalysed by N2-acetyl-L-2,4-diaminobutanoate deacetylase: DW66_0727, DW66_1176.
(3) L-2,4-Diaminobutanoate => L-Aspartate 4-semialdehyde. L-Glutamate + L-Aspartate 4-semialdehyde <=> 2-Oxoglutarate + L-2,4-Diaminobutanoate (R06977, EC 2.6.1.76). Catalysed by diaminobutyrate-2-oxoglutarate transaminase: DW66_4060; L-2,4-diaminobutyrate transaminase: DW66_0729, DW66_1174.
(4) L-Aspartate 4-semialdehyde => L-Aspartate. L-Aspartate 4-semialdehyde + NAD+ + H2O <=> L-Aspartate + NADH + H+ (R09805, EC 1.2.1.-). Catalysed by aspartate-semialdehyde dehydrogenase: DW66_0728, DW66_1175.

[Serine biosynthesis, glycerate-3P => serine (module M00020, complete in this genome)]
(1) 3-Phospho-D-glycerate <=> 3-Phosphonooxypyruvate. 3-Phospho-D-glycerate + NAD+ <=> 3-Phosphonooxypyruvate + NADH + H+ (R01513, EC 1.1.1.95). Catalysed by D-3-phosphoglycerate dehydrogenase / 2-oxoglutarate reductase: DW66_2034, DW66_5398.
(2) 3-Phosphonooxypyruvate <=> O-Phospho-L-serine. O-Phospho-L-serine + 2-Oxoglutarate <=> 3-Phosphonooxypyruvate + L-Glutamate (R04173, EC 2.6.1.52). Catalysed by phosphoserine aminotransferase: DW66_1698.
(3) O-Phospho-L-serine => L-Serine. O-Phospho-L-serine + H2O <=> L-Serine + Orthophosphate (R00582, EC 3.1.3.3). Catalysed by phosphoserine phosphatase: DW66_5143.

[Betaine biosynthesis, choline => betaine (module M00555, complete in this genome)]
(1) Choline => Betaine aldehyde. Choline + Acceptor <=> Betaine aldehyde + Reduced acceptor (R01025, EC 1.1.99.1). Catalysed by choline dehydrogenase: DW66_5301.
(2) Betaine aldehyde => Betaine. Betaine aldehyde + NAD+ + H2O <=> Betaine + NADH + 2 H+ (R02565, EC 1.2.1.8). Catalysed by betaine-aldehyde dehydrogenase: DW66_0715, DW66_5300. Alternatively: Betaine aldehyde + NADP+ + H2O <=> Betaine + NADPH + 2 H+ (R02566, EC 1.2.1.8). Catalysed by betaine-aldehyde dehydrogenase: DW66_0715, DW66_5300.

[Glycine cleavage system (module M00621, complete in this genome)]
(1) Glycine + Lipoylprotein <=> [Protein]-S8-aminomethyldihydrolipoyllysine + CO2 (R03425, EC 1.4.4.2). Catalysed by glycine cleavage system P protein (glycine dehydrogenase): DW66_0978, DW66_5438.
(2) [Protein]-S8-aminomethyldihydrolipoyllysine + Tetrahydrofolate <=> Dihydrolipoylprotein + 5,10-Methylenetetrahydrofolate + Ammonia (R04125, EC 2.1.2.10). Catalysed by glycine cleavage system T protein (aminomethyltransferase): DW66_0976, DW66_5441, DW66_5561.
(3) Dihydrolipoylprotein => Lipoylprotein. Dihydrolipoylprotein + NAD+ <=> Lipoylprotein + NADH + H+ (R03815, EC 1.8.1.4). Catalysed by dihydrolipoyl dehydrogenase: DW66_4031, DW66_4241, DW66_5788.
(4) From the substrate of step 2: Glycine + Tetrahydrofolate => Ammonia + 5,10-Methylenetetrahydrofolate. Glycine + Tetrahydrofolate + NAD+ <=> 5,10-Methylenetetrahydrofolate + Ammonia + CO2 + NADH + H+ (R01221, EC 1.4.1.27). Catalysed by glycine cleavage system P protein (glycine dehydrogenase): DW66_0978, DW66_5438; dihydrolipoyl dehydrogenase: DW66_4031, DW66_4241, DW66_5788; glycine cleavage system T protein (aminomethyltransferase): DW66_0976, DW66_5441, DW66_5561; glycine cleavage system H protein: DW66_0979, DW66_5440, DW66_5560.

[Further reactions]
  L-Cystathionine <=> L-Cysteine. L-Cystathionine + H2O <=> L-Cysteine + Ammonia + 2-Oxobutanoate (R01001, EC 4.4.1.1). Catalysed by cystathionine gamma-lyase: DW66_4393.
  5-Hydroxyectoine <=> (2S,3S)-2-Acetamido-3-hydroxy-4-aminobutyrate. 5-Hydroxyectoine + H2O <=> (2S,3S)-2-Acetamido-3-hydroxy-4-aminobutyrate (R13638, EC 3.5.4.44). Catalysed by ectoine hydrolase: DW66_0726, DW66_1185.
  (2S,3S)-2-Acetamido-3-hydroxy-4-aminobutyrate => 4-Amino-L-allothreonine. (2S,3S)-2-Acetamido-3-hydroxy-4-aminobutyrate + H2O <=> 4-Amino-L-allothreonine + Acetate (R13639, EC 3.5.1.125). Catalysed by N2-acetyl-L-2,4-diaminobutanoate deacetylase: DW66_0727, DW66_1176.
  L-Threonine <=> Glycine. L-Threonine <=> Glycine + Acetaldehyde (R00751, EC 4.1.2.48). Catalysed by threonine aldolase: DW66_0325.
  Aminoacetone => Methylglyoxal. Aminoacetone + H2O + Oxygen <=> Methylglyoxal + Ammonia + Hydrogen peroxide (R02529, EC 1.4.3.4). Catalysed by monoamine oxidase: DW66_5217.
  Creatine => Sarcosine. Creatine + H2O <=> Sarcosine + Urea (R01566, EC 3.5.3.3). Catalysed by creatinase: DW66_2531.
  Glycine <=> L-Allothreonine. L-Allothreonine <=> Glycine + Acetaldehyde (R06171, EC 4.1.2.48). Catalysed by threonine aldolase: DW66_0325.
  L-Allothreonine => L-2-Amino-3-oxobutanoic acid. L-Allothreonine + NADP+ <=> L-2-Amino-3-oxobutanoic acid + NADPH + H+ (R10851, EC 1.1.1.381). Catalysed by 3-hydroxy acid dehydrogenase / malonic semialdehyde reductase: DW66_0498, DW66_5098.
  L-Threonine => 2-Oxobutanoate. L-Threonine <=> 2-Oxobutanoate + Ammonia (R00996, EC 4.3.1.19). Catalysed by threonine dehydratase: DW66_0724, DW66_3182, DW66_5390; L-serine/L-threonine ammonia-lyase: DW66_3251.
  L-Serine <=> D-Serine (R00589, EC 5.1.1.10). Catalysed by amino-acid racemase: DW66_3461.
  D-Serine <=> Pyruvate. D-Serine <=> Pyruvate + Ammonia (R00221, EC 4.3.1.18). Catalysed by D-serine dehydratase: DW66_3454.
  L-Serine => Phosphatidylserine. CDP-diacylglycerol + L-Serine <=> CMP + Phosphatidylserine (R01800, EC 2.7.8.8). Catalysed by CDP-diacylglycerol---serine O-phosphatidyltransferase: DW66_3440; CDP-diacylglycerol---serine O-phosphatidyltransferase: DW66_0749, DW66_4910.
  L-Serine => L-Tryptophan. L-Serine + Indoleglycerol phosphate <=> L-Tryptophan + D-Glyceraldehyde 3-phosphate + H2O (R02722, EC 4.2.1.20). Catalysed by tryptophan synthase alpha chain: DW66_0056; tryptophan synthase beta chain: DW66_0057.
  D-Glycerate <=> Hydroxypyruvate. D-Glycerate + NAD+ <=> Hydroxypyruvate + NADH + H+ (R01388, EC 1.1.1.29, 1.1.1.81). Catalysed by glycerate dehydrogenase: DW66_0781; glyoxylate/hydroxypyruvate/2-ketogluconate reductase: DW66_4819.
  D-Glycerate <=> Hydroxypyruvate. D-Glycerate + NADP+ <=> Hydroxypyruvate + NADPH + H+ (R01392, EC 1.1.1.79, 1.1.1.81). Catalysed by glyoxylate/hydroxypyruvate/2-ketogluconate reductase: DW66_4819.
  D-Glycerate => 2-Phospho-D-glycerate. D-Glycerate + ATP <=> 2-Phospho-D-glycerate + ADP (R08572, EC 2.7.1.165). Catalysed by glycerate 2-kinase: DW66_3006; glycerate 2-kinase: DW66_4132.
  2-Phospho-D-glycerate <=> 3-Phospho-D-glycerate (R01518, EC 5.4.2.12). Catalysed by 2,3-bisphosphoglycerate-independent phosphoglycerate mutase: DW66_5293.

[Modules complete in this genome]
  Serine biosynthesis, glycerate-3P => serine (M00020)
  Threonine biosynthesis, aspartate => homoserine => threonine (M00018)
  Betaine biosynthesis, choline => betaine (M00555)
  Glycine cleavage system (M00621)
  Betaine degradation, bacteria, betaine => pyruvate (M00975)
  Ectoine degradation, ectoine => aspartate (M00919)
